Organism: Plesiomonas shigelloides 302-73
Category: Metabolite Pathway / Metabolic
Propagated by homology from SMP0653515

Summary:
The metabolism of 1-Acyl-sn-glycero-3-phosphoethanolamine compounds represents a tightly coordinated sequence of biosynthetic and degradative processes that connect lipid metabolism with central carbon pathways such as glycolysis. The pathway typically begins with the formation of glycerol 3-phosphate, generated through the NADPH-dependent reduction of dihydroxyacetone phosphate (DHAP) by glycerol-3-phosphate dehydrogenase, linking the lipid pathway to glycolytic intermediates. This glycerol 3-phosphate then serves as a foundational scaffold for phospholipid biosynthesis. In the first acylation step, glycerol-3-phosphate acyltransferase transfers an acyl group from a corresponding acyl-CoA (such as lauroyl-, myristoyl-, or palmitoyl-CoA) to the sn-1 position, producing a lysophosphatidic acid (LysoPA) species. A second acyl chain, typically unsaturated, is added at the sn-2 position by 1-acylglycerol-3-phosphate O-acyltransferase, forming a fully acylated phosphatidic acid (PA). This PA is then activated by CDP-diglyceride synthetase using cytidine triphosphate (CTP) to yield CDP-diacylglycerol (CDP-DG), a key intermediate in the biosynthesis of phospholipids. Through the action of phosphatidylserine synthase, L-serine is incorporated to form phosphatidylserine (PS), which is subsequently decarboxylated by phosphatidylserine decarboxylase to produce phosphatidylethanolamine (PE). This PE can then undergo N-acylation of its ethanolamine headgroup, catalyzed by phospholipase A1, which transfers an additional acyl group (often saturated) from an acyl-CoA to form 1-Acyl-sn-glycero-3-phosphoethanolamine (N-acyl-PE). At this point, the N-acyl-PE molecule may function as a membrane-associated signaling or structural lipid. However, it can also be routed back into central metabolism. Glycerophosphoryl diester phosphodiesterase hydrolyzes the compound to yield 1-acyl-sn-glycerol 3-phosphate, ethanolamine, and a proton. The liberated ethanolamine is further catabolized by ethanolamine ammonia-lyase, which converts it into acetaldehyde and ammonia. Acetaldehyde is then oxidized by acetaldehyde dehydrogenase in the presence of NAD⁺ and Coenzyme A to form acetyl-CoA, a core metabolic intermediate that feeds directly into the TCA cycle or glycolysis via the acetyl-CoA.

Pathway: 2-Acyl-sn-glycero-3-phosphoethanolamine (N-C14:0) metabolism (SMP0699234)